glucosinolate biosynthesis from dihomomethionine in an organism or community that the file does not name
Subsystem of Mada106 (Talon-Jost/SynCom), a genome-scale metabolic model of an organism or community that the file does not name. It holds 7 reactions and 4 genes.

- H2O + L-Cysteine → H+ + Pyruvate + NH3 + H2S in the cytosol. L-Cysteine hydrogen-sulfide-lyase (deaminating; pyruvate-forming) (EC 4.4.1.1, 4.2.1.15), encoded by gnl_DSMZ_unitig_0_quiver_consensus_1153011_1154315 or gnl_DSMZ_unitig_0_quiver_consensus_1877737_1876727 or gnl_DSMZ_unitig_0_quiver_consensus_2509802_2508678 or gnl_DSMZ_unitig_0_quiver_consensus_958988_957942.
- H2O + L-Cystine ⇌ Pyruvate + NH3 + Thiocysteine in the cytosol. L-Cystine L-Cysteine-lyase (deaminating) (EC 4.4.1.1, 4.2.1.15), encoded by gnl_DSMZ_unitig_0_quiver_consensus_1153011_1154315 or gnl_DSMZ_unitig_0_quiver_consensus_1877737_1876727 or gnl_DSMZ_unitig_0_quiver_consensus_2509802_2508678 or gnl_DSMZ_unitig_0_quiver_consensus_958988_957942.
- H2O + Cystathionine → Pyruvate + NH3 + Homocysteine in the cytosol. Cystathionine L-homocysteine-lyase (deaminating) (EC 4.4.1.13, 4.4.1.6, 4.4.1.8), encoded by gnl_DSMZ_unitig_0_quiver_consensus_1153011_1154315 or gnl_DSMZ_unitig_0_quiver_consensus_1877737_1876727 or gnl_DSMZ_unitig_0_quiver_consensus_2509802_2508678 or gnl_DSMZ_unitig_0_quiver_consensus_958988_957942.
- H2O + Selenocystathionine → Pyruvate + NH3 + Selenohomocysteine in the cytosol. Selenocystathionine L-homocysteine-lyase (deaminating) (EC 4.4.1.13, 4.4.1.6, 4.4.1.8), encoded by gnl_DSMZ_unitig_0_quiver_consensus_1153011_1154315 or gnl_DSMZ_unitig_0_quiver_consensus_1877737_1876727 or gnl_DSMZ_unitig_0_quiver_consensus_2509802_2508678 or gnl_DSMZ_unitig_0_quiver_consensus_958988_957942.
- H2O + H+ + S-Alkyl-L-cysteine → Pyruvate + NH3 + Alkyl thiol in the cytosol. S-Alkyl-L-cysteine alkylthiol-lyase (deaminating) (EC 4.4.1.13, 4.4.1.6, 4.4.1.8), encoded by gnl_DSMZ_unitig_0_quiver_consensus_1153011_1154315 or gnl_DSMZ_unitig_0_quiver_consensus_1877737_1876727 or gnl_DSMZ_unitig_0_quiver_consensus_2509802_2508678 or gnl_DSMZ_unitig_0_quiver_consensus_958988_957942.
- H2O + H+ + S-Aryl-L-cysteine → Pyruvate + NH3 + RSH in the cytosol. RS-CH2-CH(NH3+)COO- thiol-lyase (deaminating) (EC 4.4.1.13, 4.4.1.6, 4.4.1.8), encoded by gnl_DSMZ_unitig_0_quiver_consensus_1153011_1154315 or gnl_DSMZ_unitig_0_quiver_consensus_1877737_1876727 or gnl_DSMZ_unitig_0_quiver_consensus_2509802_2508678 or gnl_DSMZ_unitig_0_quiver_consensus_958988_957942.
- H2O + (2R)-2-azaniumyl-4-{[(2R)-2-azaniumyl-2-carboxylatoethyl]sulfanyl}butanoate → Pyruvate + NH3 + Homocysteine in the cytosol. L-cystathionine L-homocysteine-lyase (deaminating; pyruvate-forming) (EC 4.4.1.13, 4.4.1.6, 4.4.1.8), encoded by gnl_DSMZ_unitig_0_quiver_consensus_1153011_1154315 or gnl_DSMZ_unitig_0_quiver_consensus_1877737_1876727 or gnl_DSMZ_unitig_0_quiver_consensus_2509802_2508678 or gnl_DSMZ_unitig_0_quiver_consensus_958988_957942.

Genes: gnl_DSMZ_unitig_0_quiver_consensus_1153011_1154315, gnl_DSMZ_unitig_0_quiver_consensus_1877737_1876727, gnl_DSMZ_unitig_0_quiver_consensus_2509802_2508678, gnl_DSMZ_unitig_0_quiver_consensus_958988_957942